One subsystem of Edwardsiella_ictaluri_Metacyc (JunGeng/Microbiota-D3), a genome-scale metabolic model of Edwardsiella ictaluri: 3 reactions and 4 genes.

- NAD+ + Pyruvate-dehydrogenase-dihydrolipoate => NADH + H+ + Pyruvate-dehydrogenase-lipoate in the system. dihydrolipoamide dehydrogenase;lipoate acetyltransferase N6-(dihydrolipoyl)lysine:NAD+ oxidoreductase;dihydrolipoyl dehydrogenase (EC 1.8.1.4), encoded by WP_015870174.1 or DB741_RS17720 [WP_015872993.1]. PMID 13767908, 13471525, 16746974, 10966480.
- H+ + pyruvate + Pyruvate-dehydrogenase-lipoate => CO2 + Pyruvate-dehydrogenase-acetylDHlipoyl in the system. pyruvate dehydrogenase;pyruvate dehydrogenase (lipoamide);pyruvate:[dihydrolipoyllysine-residue acetyltransferase]-lipoyllysine 2-oxidoreductase (EC 1.2.4.1), encoded by aceE [WP_015870172.1].
- CoA + Pyruvate-dehydrogenase-acetylDHlipoyl => acetyl-CoA + Pyruvate-dehydrogenase-dihydrolipoate in the system. dihydrolipoyllysine-residue acetyltransferase;dihydrolipoamide acetyltransferase;lipoate acetyltransferase (EC 2.3.1.12), encoded by aceF [WP_015870173.1].

Subsystem: pyruvate decarboxylation to acetyl CoA